modelKMX_Inulinase (edkerk/pcSecYeastSpecies): Transport (part 52 of 111)
Organism: an organism or community that the file does not name
21474 reactions and 269 genes.
The model file names no subsystems; reactions are grouped by the subsystem or pathway that their identifiers have in BiGG, VMH, KEGG or MetaCyc, so a group may be only a fragment of its pathway.

7975. KLMA 20093 mature GLER COPI formation Arf1p Gea1p Gea2p Rer1p Erd2p Cop1p Sec26p Sec27p Sec21p Ret2p Sec28p Ret3p (KLMA_20093_GLER_COPI_formation_sec_Arf1p_Gea1p_Gea2p_Rer1p_Erd2p_Cop1p_Sec26p_Sec27p_Sec21p_Ret2p_Sec28p_Ret3p_complex)
   2 H2O [cytoplasm] + 2 GTP [cytoplasm] + KLMA 20093 mature[Golgi] [Golgi] -> 2 H+ [cytoplasm] + 2 phosphate [cytoplasm] + 2 GDP [cytoplasm] + KLMA 20093 mature COPI G1 [cytoplasm]

7976. KLMA 20093 mature GLER COPI uncoating and fission Rer1p Ret2p Cop1p Sec27p Sec21p Bet1p (KLMA_20093_GLER_COPI_uncoating_and_fission_sec_Rer1p_Ret2p_Cop1p_Sec27p_Sec21p_Bet1p_complex)
   KLMA 20093 mature COPI G1 [cytoplasm] -> KLMA_20093_mature [endoplasmic reticulum]

7977. KLMA_20093_mature_GLER3_final demand (KLMA_20093_GLER3_Final_demand)
   KLMA_20093_mature [endoplasmic reticulum] -> KLMA_20093_folding [endoplasmic reticulum membrane]

7978. r_1223_12_complex_formation
   KLMA_20093_folding [endoplasmic reticulum membrane] -> r 1223 12 complex [cytoplasm]

7979. r_1225_12_complex_formation
   KLMA_20093_folding [endoplasmic reticulum membrane] -> r 1225 12 complex [cytoplasm]

7980. r_1227_11_complex_formation
   KLMA_20093_folding [endoplasmic reticulum membrane] -> r 1227 11 complex [cytoplasm]

7981. r_1229_11_complex_formation
   KLMA_20093_folding [endoplasmic reticulum membrane] -> r 1229 11 complex [cytoplasm]

7982. r_1231_11_complex_formation
   KLMA_20093_folding [endoplasmic reticulum membrane] -> r 1231 11 complex [cytoplasm]

7983. r_1280_11_complex_formation
   KLMA_20093_folding [endoplasmic reticulum membrane] -> r 1280 11 complex [cytoplasm]

7984. r_1287_11_complex_formation
   KLMA_20093_folding [endoplasmic reticulum membrane] -> r 1287 11 complex [cytoplasm]

7985. r_1290_11_complex_formation
   KLMA_20093_folding [endoplasmic reticulum membrane] -> r 1290 11 complex [cytoplasm]

7986. r_1300_10_complex_formation
   KLMA_20093_folding [endoplasmic reticulum membrane] -> r 1300 10 complex [cytoplasm]

7987. r_1302_11_complex_formation
   KLMA_20093_folding [endoplasmic reticulum membrane] -> r 1302 11 complex [cytoplasm]

7988. KLMA_20099_Post_translation_PSTA_sec_BIP_NEFS_complex
   7 ATP [cytoplasm] + 7 H2O [cytoplasm] + KLMA 20099 translocate 3 [cytoplasm] -> 7 H+ [cytoplasm] + 7 ADP [cytoplasm] + 7 phosphate [cytoplasm] + KLMA_20099 [endoplasmic reticulum]

7989. KLMA_20099_Survaliancecplx formation of misfoled protein_Yos9p_Hrd1p_Hrd3p (KLMA_20099_ERADL_sec_Sbh1p_Sss1p_Ssh1p_Cdc48p_Ubx2p_Ufd1p_Npl4p_complex)
   8 Ubiquitin for Transfer [cytoplasm] + KLMA_20099_misf_G5 [endoplasmic reticulum] -> 8 Ubiquitin [cytoplasm] + KLMA 20099 misf G6 [cytoplasm]

7990. KLMA 20099 mature LDSV Arf1p Sec3p Sec5p Sec6p Sec8p Sec10p Sec15p Exo70p Exo84p Sec4p Chc1p Clc1p (KLMA_20099_LDSV_sec_Arf1p_Sec3p_Sec5p_Sec6p_Sec8p_Sec10p_Sec15p_Exo70p_Exo84p_Sec4p_Chc1p_Clc1p_complex)
   H2O [cytoplasm] + GTP [cytoplasm] + KLMA 20099 mature[Golgi] [Golgi] -> H+ [cytoplasm] + phosphate [cytoplasm] + GDP [cytoplasm] + KLMA_20099_folding [cell envelope]

7991. r_1554_2_fwd_complex_formation
   KLMA_20099_folding [cell envelope] -> r 1554 2 fwd complex [cytoplasm]

7992. r_1554_2_rvs_complex_formation
   KLMA_20099_folding [cell envelope] -> r 1554 2 rvs complex [cytoplasm]

7993. r_1563_2_fwd_complex_formation
   KLMA_20099_folding [cell envelope] -> r 1563 2 fwd complex [cytoplasm]

7994. r_1563_2_rvs_complex_formation
   KLMA_20099_folding [cell envelope] -> r 1563 2 rvs complex [cytoplasm]

7995. Importing KLMA_20105 into m (KLMA_20105_importing_m)
   KLMA 20105 peptide [cytoplasm] -> KLMA 20105 peptide [mitochondrion]

7996. export KLMA_20105 subunit from m (KLMA_20105_subunit_export_m)
   KLMA 20105 subunit [mitochondrion] -> KLMA 20105 subunit [cytoplasm]

7997. KLMA_20114 Signal peptidase (KLMA_20114_co_translation_TC_sec_SPC_complex)
   H2O [cytoplasm] + KLMA 20114 translocate 3 [cytoplasm] -> KLMA_20114 [endoplasmic reticulum] + KLMA_20114_sp [endoplasmic reticulum]

7998. KLMA_20114_OG_EROG_Pmt2p_Pmt5p_Pmt1p_Pmt6p_Pmt4p_Pmt3p_complex ER O-glycosylation (KLMA_20114_OG_EROG_sec_Pmt2p_Pmt5p_Pmt1p_Pmt6p_Pmt4p_Pmt3p_complex)
   2 dolichyl D-mannosyl phosphate [endoplasmic reticulum] + KLMA_20114 [endoplasmic reticulum] -> 2 dolichyl phosphate[endoplasmic reticulum] + KLMA_20114_OG_M1 [endoplasmic reticulum]

7999. KLMA_20114_export sp to cytosol (KLMA_20114_export_sp_to_c)
   KLMA_20114_sp [endoplasmic reticulum] -> KLMA 20114 sp [cytoplasm]

8000. KLMA 20114 OG M1 M9 ERADM sec Sbh1p Sss1p Ssh1p Cdc48p Ubx2p Ufd1p Npl4p complex (KLMA_20114_ERADM_sec_Sbh1p_Sss1p_Ssh1p_Cdc48p_Ubx2p_Ufd1p_Npl4p_complex)
   8 Ubiquitin for Transfer [cytoplasm] + KLMA_20114_OG_M1_M9_misf_G5 [endoplasmic reticulum] -> 8 Ubiquitin [cytoplasm] + KLMA 20114 OG M1 M9 misf G6 [cytoplasm]

8001. KLMA 20114 OG M1 M9 ERAD sec Dsk2p Rad23p Png1p Uba1p complex (KLMA_20114_ERAD7A_sec_Dsk2p_Rad23p_Png1p_Uba1p_complex)
   KLMA 20114 OG M1 M9 misf G6 [cytoplasm] -> 2 N-acetyl-alpha-D-glucosamine 1-phosphate [cytoplasm] + 9 D-mannose [endoplasmic reticulum] + KLMA 20114 misfolding [cytoplasm]

8002. KLMA 20114 OG M1 M8 GNG G4 GOG G2 mature GLER COPI formation Arf1p Gea1p Gea2p Rer1p Erd2p Cop1p Sec26p Sec27p Sec21p Ret2p Sec28p Ret3p (KLMA_20114_GLER_COPI_formation_sec_Arf1p_Gea1p_Gea2p_Rer1p_Erd2p_Cop1p_Sec26p_Sec27p_Sec21p_Ret2p_Sec28p_Ret3p_complex)
   2 H2O [cytoplasm] + 2 GTP [cytoplasm] + KLMA 20114 OG M1 M8 GNG G4 GOG G2 mature[Golgi] [Golgi] -> 2 H+ [cytoplasm] + 2 phosphate [cytoplasm] + 2 GDP [cytoplasm] + KLMA 20114 OG M1 M8 GNG G4 GOG G2 mature COPI G1 [cytoplasm]

8003. KLMA 20114 OG M1 M8 GNG G4 GOG G2 mature GLER COPI uncoating and fission Rer1p Ret2p Cop1p Sec27p Sec21p Bet1p (KLMA_20114_GLER_COPI_uncoating_and_fission_sec_Rer1p_Ret2p_Cop1p_Sec27p_Sec21p_Bet1p_complex)
   KLMA 20114 OG M1 M8 GNG G4 GOG G2 mature COPI G1 [cytoplasm] -> KLMA_20114_mature [endoplasmic reticulum]

8004. KLMA_20114_OG_M1_M8_GNG_G4_GOG_G2_mature_GLER3_final demand (KLMA_20114_GLER3_Final_demand)
   KLMA_20114_mature [endoplasmic reticulum] -> KLMA_20114_folding [endoplasmic reticulum membrane]

8005. r_1173_2_fwd_complex_formation
   KLMA_20114_folding [endoplasmic reticulum membrane] -> r 1173 2 fwd complex [cytoplasm]

8006. r_1173_2_rvs_complex_formation
   KLMA_20114_folding [endoplasmic reticulum membrane] -> r 1173 2 rvs complex [cytoplasm]

8007. KLMA_20129_Post_translation_PSTA_sec_BIP_NEFS_complex
   7 ATP [cytoplasm] + 7 H2O [cytoplasm] + KLMA 20129 translocate 3 [cytoplasm] -> 7 H+ [cytoplasm] + 7 ADP [cytoplasm] + 7 phosphate [cytoplasm] + KLMA_20129 [endoplasmic reticulum]

8008. KLMA_20129_Survaliancecplx formation of misfoled protein_Yos9p_Hrd1p_Hrd3p (KLMA_20129_ERADL_sec_Sbh1p_Sss1p_Ssh1p_Cdc48p_Ubx2p_Ufd1p_Npl4p_complex)
   8 Ubiquitin for Transfer [cytoplasm] + KLMA_20129_misf_G5 [endoplasmic reticulum] -> 8 Ubiquitin [cytoplasm] + KLMA 20129 misf G6 [cytoplasm]

8009. KLMA 20129 mature LDSV Arf1p Sec3p Sec5p Sec6p Sec8p Sec10p Sec15p Exo70p Exo84p Sec4p Chc1p Clc1p (KLMA_20129_LDSV_sec_Arf1p_Sec3p_Sec5p_Sec6p_Sec8p_Sec10p_Sec15p_Exo70p_Exo84p_Sec4p_Chc1p_Clc1p_complex)
   H2O [cytoplasm] + GTP [cytoplasm] + KLMA 20129 mature[Golgi] [Golgi] -> H+ [cytoplasm] + phosphate [cytoplasm] + GDP [cytoplasm] + KLMA_20129_folding [cell envelope]

8010. r_1631_1_fwd_complex_formation
   KLMA_20129_folding [cell envelope] -> r 1631 1 fwd complex [cytoplasm]

8011. r_1631_1_rvs_complex_formation
   KLMA_20129_folding [cell envelope] -> r 1631 1 rvs complex [cytoplasm]

8012. KLMA_20151 Signal peptidase (KLMA_20151_co_translation_TC_sec_SPC_complex)
   H2O [cytoplasm] + KLMA 20151 translocate 3 [cytoplasm] -> KLMA_20151 [endoplasmic reticulum] + KLMA_20151_sp [endoplasmic reticulum]

8013. KLMA_20151_export sp to cytosol (KLMA_20151_export_sp_to_c)
   KLMA_20151_sp [endoplasmic reticulum] -> KLMA 20151 sp [cytoplasm]

8014. KLMA_20151_M9_Survaliancecplx formation of misfoled protein_Yos9p_Hrd1p_Hrd3p (KLMA_20151_ERADL_sec_Sbh1p_Sss1p_Ssh1p_Cdc48p_Ubx2p_Ufd1p_Npl4p_complex)
   8 Ubiquitin for Transfer [cytoplasm] + KLMA_20151_M9_misf_G5 [endoplasmic reticulum] -> 8 Ubiquitin [cytoplasm] + KLMA 20151 M9 misf G6 [cytoplasm]

8015. KLMA 20151 M9 ERAD sec Dsk2p Rad23p Png1p Uba1p complex (KLMA_20151_ERAD7A_sec_Dsk2p_Rad23p_Png1p_Uba1p_complex)
   KLMA 20151 M9 misf G6 [cytoplasm] -> 6 N-acetyl-alpha-D-glucosamine 1-phosphate [cytoplasm] + 21 D-mannose [endoplasmic reticulum] + KLMA 20151 misfolding [cytoplasm]

8016. KLMA 20151 M8 GNG G4 mature LDSV Arf1p Sec3p Sec5p Sec6p Sec8p Sec10p Sec15p Exo70p Exo84p Sec4p Chc1p Clc1p (KLMA_20151_LDSV_sec_Arf1p_Sec3p_Sec5p_Sec6p_Sec8p_Sec10p_Sec15p_Exo70p_Exo84p_Sec4p_Chc1p_Clc1p_complex)
   H2O [cytoplasm] + GTP [cytoplasm] + KLMA 20151 M8 GNG G4 mature[Golgi] [Golgi] -> H+ [cytoplasm] + phosphate [cytoplasm] + GDP [cytoplasm] + KLMA_20151_folding [cell envelope]

8017. r_1414_7_fwd_complex_formation
   KLMA_20151_folding [cell envelope] -> r 1414 7 fwd complex [cytoplasm]

8018. r_1414_7_rvs_complex_formation
   KLMA_20151_folding [cell envelope] -> r 1414 7 rvs complex [cytoplasm]

8019. r_1415_19_fwd_complex_formation
   KLMA_20151_folding [cell envelope] -> r 1415 19 fwd complex [cytoplasm]

8020. r_1415_19_rvs_complex_formation
   KLMA_20151_folding [cell envelope] -> r 1415 19 rvs complex [cytoplasm]

8021. r_1425_21_fwd_complex_formation
   KLMA_20151_folding [cell envelope] -> r 1425 21 fwd complex [cytoplasm]

8022. r_1425_21_rvs_complex_formation
   KLMA_20151_folding [cell envelope] -> r 1425 21 rvs complex [cytoplasm]

8023. r_1435_19_fwd_complex_formation
   KLMA_20151_folding [cell envelope] -> r 1435 19 fwd complex [cytoplasm]

8024. r_1435_19_rvs_complex_formation
   KLMA_20151_folding [cell envelope] -> r 1435 19 rvs complex [cytoplasm]

8025. r_1436_19_fwd_complex_formation
   KLMA_20151_folding [cell envelope] -> r 1436 19 fwd complex [cytoplasm]

8026. r_1436_19_rvs_complex_formation
   KLMA_20151_folding [cell envelope] -> r 1436 19 rvs complex [cytoplasm]

8027. r_1441_19_fwd_complex_formation
   KLMA_20151_folding [cell envelope] -> r 1441 19 fwd complex [cytoplasm]

8028. r_1441_19_rvs_complex_formation
   KLMA_20151_folding [cell envelope] -> r 1441 19 rvs complex [cytoplasm]

8029. r_1447_8_fwd_complex_formation
   KLMA_20151_folding [cell envelope] -> r 1447 8 fwd complex [cytoplasm]

8030. r_1447_8_rvs_complex_formation
   KLMA_20151_folding [cell envelope] -> r 1447 8 rvs complex [cytoplasm]

8031. r_1452_23_fwd_complex_formation
   KLMA_20151_folding [cell envelope] -> r 1452 23 fwd complex [cytoplasm]

8032. r_1452_23_rvs_complex_formation
   KLMA_20151_folding [cell envelope] -> r 1452 23 rvs complex [cytoplasm]

8033. r_1453_21_fwd_complex_formation
   KLMA_20151_folding [cell envelope] -> r 1453 21 fwd complex [cytoplasm]

8034. r_1453_21_rvs_complex_formation
   KLMA_20151_folding [cell envelope] -> r 1453 21 rvs complex [cytoplasm]

8035. r_1455_19_fwd_complex_formation
   KLMA_20151_folding [cell envelope] -> r 1455 19 fwd complex [cytoplasm]

8036. r_1455_19_rvs_complex_formation
   KLMA_20151_folding [cell envelope] -> r 1455 19 rvs complex [cytoplasm]

8037. r_1457_17_fwd_complex_formation
   KLMA_20151_folding [cell envelope] -> r 1457 17 fwd complex [cytoplasm]

8038. r_1457_17_rvs_complex_formation
   KLMA_20151_folding [cell envelope] -> r 1457 17 rvs complex [cytoplasm]

8039. r_1458_22_fwd_complex_formation
   KLMA_20151_folding [cell envelope] -> r 1458 22 fwd complex [cytoplasm]

8040. r_1458_22_rvs_complex_formation
   KLMA_20151_folding [cell envelope] -> r 1458 22 rvs complex [cytoplasm]

8041. r_1459_22_fwd_complex_formation
   KLMA_20151_folding [cell envelope] -> r 1459 22 fwd complex [cytoplasm]

8042. r_1459_22_rvs_complex_formation
   KLMA_20151_folding [cell envelope] -> r 1459 22 rvs complex [cytoplasm]

8043. r_1460_27_fwd_complex_formation
   KLMA_20151_folding [cell envelope] -> r 1460 27 fwd complex [cytoplasm]

8044. r_1460_27_rvs_complex_formation
   KLMA_20151_folding [cell envelope] -> r 1460 27 rvs complex [cytoplasm]

8045. r_1464_28_fwd_complex_formation
   KLMA_20151_folding [cell envelope] -> r 1464 28 fwd complex [cytoplasm]

8046. r_1464_28_rvs_complex_formation
   KLMA_20151_folding [cell envelope] -> r 1464 28 rvs complex [cytoplasm]

8047. r_1465_21_fwd_complex_formation
   KLMA_20151_folding [cell envelope] -> r 1465 21 fwd complex [cytoplasm]

8048. r_1465_21_rvs_complex_formation
   KLMA_20151_folding [cell envelope] -> r 1465 21 rvs complex [cytoplasm]

8049. r_1467_20_fwd_complex_formation
   KLMA_20151_folding [cell envelope] -> r 1467 20 fwd complex [cytoplasm]

8050. r_1467_20_rvs_complex_formation
   KLMA_20151_folding [cell envelope] -> r 1467 20 rvs complex [cytoplasm]

8051. r_1468_21_fwd_complex_formation
   KLMA_20151_folding [cell envelope] -> r 1468 21 fwd complex [cytoplasm]

8052. r_1468_21_rvs_complex_formation
   KLMA_20151_folding [cell envelope] -> r 1468 21 rvs complex [cytoplasm]

8053. r_1469_21_fwd_complex_formation
   KLMA_20151_folding [cell envelope] -> r 1469 21 fwd complex [cytoplasm]

8054. r_1469_21_rvs_complex_formation
   KLMA_20151_folding [cell envelope] -> r 1469 21 rvs complex [cytoplasm]

8055. r_1471_22_fwd_complex_formation
   KLMA_20151_folding [cell envelope] -> r 1471 22 fwd complex [cytoplasm]

8056. r_1471_22_rvs_complex_formation
   KLMA_20151_folding [cell envelope] -> r 1471 22 rvs complex [cytoplasm]

8057. r_1472_22_fwd_complex_formation
   KLMA_20151_folding [cell envelope] -> r 1472 22 fwd complex [cytoplasm]

8058. r_1472_22_rvs_complex_formation
   KLMA_20151_folding [cell envelope] -> r 1472 22 rvs complex [cytoplasm]

8059. r_1473_22_fwd_complex_formation
   KLMA_20151_folding [cell envelope] -> r 1473 22 fwd complex [cytoplasm]

8060. r_1473_22_rvs_complex_formation
   KLMA_20151_folding [cell envelope] -> r 1473 22 rvs complex [cytoplasm]

8061. r_1474_22_fwd_complex_formation
   KLMA_20151_folding [cell envelope] -> r 1474 22 fwd complex [cytoplasm]

8062. r_1474_22_rvs_complex_formation
   KLMA_20151_folding [cell envelope] -> r 1474 22 rvs complex [cytoplasm]

8063. r_1475_21_fwd_complex_formation
   KLMA_20151_folding [cell envelope] -> r 1475 21 fwd complex [cytoplasm]

8064. r_1475_21_rvs_complex_formation
   KLMA_20151_folding [cell envelope] -> r 1475 21 rvs complex [cytoplasm]

8065. r_1478_25_fwd_complex_formation
   KLMA_20151_folding [cell envelope] -> r 1478 25 fwd complex [cytoplasm]

8066. r_1478_25_rvs_complex_formation
   KLMA_20151_folding [cell envelope] -> r 1478 25 rvs complex [cytoplasm]

8067. Importing KLMA_20158 into m (KLMA_20158_importing_m)
   KLMA 20158 peptide [cytoplasm] -> KLMA 20158 peptide [mitochondrion]

8068. export KLMA_20158 subunit from m (KLMA_20158_subunit_export_m)
   KLMA 20158 subunit [mitochondrion] -> KLMA 20158 subunit [cytoplasm]

8069. Importing KLMA_20172 into m (KLMA_20172_importing_m)
   KLMA 20172 peptide [cytoplasm] -> KLMA 20172 peptide [mitochondrion]

8070. export KLMA_20172 subunit from m (KLMA_20172_subunit_export_m)
   KLMA 20172 subunit [mitochondrion] -> KLMA 20172 subunit [cytoplasm]

8071. KLMA_20193_Post_translation_PSTA_sec_BIP_NEFS_complex
   21 ATP [cytoplasm] + 21 H2O [cytoplasm] + KLMA 20193 translocate 3 [cytoplasm] -> 21 H+ [cytoplasm] + 21 ADP [cytoplasm] + 21 phosphate [cytoplasm] + KLMA_20193 [endoplasmic reticulum]

8072. KLMA_20193_Survaliancecplx formation of misfoled protein_Yos9p_Hrd1p_Hrd3p (KLMA_20193_ERADL_sec_Sbh1p_Sss1p_Ssh1p_Cdc48p_Ubx2p_Ufd1p_Npl4p_complex)
   8 Ubiquitin for Transfer [cytoplasm] + KLMA_20193_misf_G5 [endoplasmic reticulum] -> 8 Ubiquitin [cytoplasm] + KLMA 20193 misf G6 [cytoplasm]

8073. KLMA 20193 mature LDSV Arf1p Sec3p Sec5p Sec6p Sec8p Sec10p Sec15p Exo70p Exo84p Sec4p Chc1p Clc1p (KLMA_20193_LDSV_sec_Arf1p_Sec3p_Sec5p_Sec6p_Sec8p_Sec10p_Sec15p_Exo70p_Exo84p_Sec4p_Chc1p_Clc1p_complex)
   H2O [cytoplasm] + GTP [cytoplasm] + KLMA 20193 mature[Golgi] [Golgi] -> H+ [cytoplasm] + phosphate [cytoplasm] + GDP [cytoplasm] + KLMA_20193_folding [cell envelope]

8074. r_1223_7_complex_formation
   KLMA_20193_folding [cell envelope] -> r 1223 7 complex [cytoplasm]

8075. r_1225_7_complex_formation
   KLMA_20193_folding [cell envelope] -> r 1225 7 complex [cytoplasm]

8076. r_1242_complex_formation
   KLMA_20193_folding [cell envelope] -> r 1242 complex [cytoplasm]

8077. r_1281_complex_formation
   KLMA_20193_folding [cell envelope] -> r 1281 complex [cytoplasm]

8078. r_1291_complex_formation
   KLMA_20193_folding [cell envelope] -> r 1291 complex [cytoplasm]

8079. r_1292_complex_formation
   KLMA_20193_folding [cell envelope] -> r 1292 complex [cytoplasm]

8080. r_1298_complex_formation
   KLMA_20193_folding [cell envelope] -> r 1298 complex [cytoplasm]

8081. KLMA_20202_Post_translation_PSTA_sec_BIP_NEFS_complex
   12 ATP [cytoplasm] + 12 H2O [cytoplasm] + KLMA 20202 translocate 3 [cytoplasm] -> 12 H+ [cytoplasm] + 12 ADP [cytoplasm] + 12 phosphate [cytoplasm] + KLMA_20202 [endoplasmic reticulum]

8082. KLMA_20202_Survaliancecplx formation of misfoled protein_Yos9p_Hrd1p_Hrd3p (KLMA_20202_ERADL_sec_Sbh1p_Sss1p_Ssh1p_Cdc48p_Ubx2p_Ufd1p_Npl4p_complex)
   8 Ubiquitin for Transfer [cytoplasm] + KLMA_20202_misf_G5 [endoplasmic reticulum] -> 8 Ubiquitin [cytoplasm] + KLMA 20202 misf G6 [cytoplasm]

8083. KLMA 20202 mature LDSV Arf1p Sec3p Sec5p Sec6p Sec8p Sec10p Sec15p Exo70p Exo84p Sec4p Chc1p Clc1p (KLMA_20202_LDSV_sec_Arf1p_Sec3p_Sec5p_Sec6p_Sec8p_Sec10p_Sec15p_Exo70p_Exo84p_Sec4p_Chc1p_Clc1p_complex)
   H2O [cytoplasm] + GTP [cytoplasm] + KLMA 20202 mature[Golgi] [Golgi] -> H+ [cytoplasm] + phosphate [cytoplasm] + GDP [cytoplasm] + KLMA_20202_folding [cell envelope]

8084. r_0989_2_fwd_complex_formation
   KLMA_20202_folding [cell envelope] -> r 0989 2 fwd complex [cytoplasm]

8085. r_0989_2_rvs_complex_formation
   KLMA_20202_folding [cell envelope] -> r 0989 2 rvs complex [cytoplasm]

8086. r_0991_2_complex_formation
   KLMA_20202_folding [cell envelope] -> r 0991 2 complex [cytoplasm]

8087. r_1001_2_fwd_complex_formation
   KLMA_20202_folding [cell envelope] -> r 1001 2 fwd complex [cytoplasm]

8088. r_1001_2_rvs_complex_formation
   KLMA_20202_folding [cell envelope] -> r 1001 2 rvs complex [cytoplasm]

8089. KLMA_20208_Post_translation_PSTA_sec_BIP_NEFS_complex
   11 ATP [cytoplasm] + 11 H2O [cytoplasm] + KLMA 20208 translocate 3 [cytoplasm] -> 11 H+ [cytoplasm] + 11 ADP [cytoplasm] + 11 phosphate [cytoplasm] + KLMA_20208 [endoplasmic reticulum]

8090. KLMA_20208_ERADM_sec_Sbh1p_Sss1p_Ssh1p_Cdc48p_Ubx2p_Ufd1p_Npl4p_complex
   8 Ubiquitin for Transfer [cytoplasm] + KLMA_20208_misf_G5 [endoplasmic reticulum] -> 8 Ubiquitin [cytoplasm] + KLMA 20208 misf G6 [cytoplasm]

8091. KLMA 20208 mature GLER COPI formation Arf1p Gea1p Gea2p Rer1p Erd2p Cop1p Sec26p Sec27p Sec21p Ret2p Sec28p Ret3p (KLMA_20208_GLER_COPI_formation_sec_Arf1p_Gea1p_Gea2p_Rer1p_Erd2p_Cop1p_Sec26p_Sec27p_Sec21p_Ret2p_Sec28p_Ret3p_complex)
   2 H2O [cytoplasm] + 2 GTP [cytoplasm] + KLMA 20208 mature[Golgi] [Golgi] -> 2 H+ [cytoplasm] + 2 phosphate [cytoplasm] + 2 GDP [cytoplasm] + KLMA 20208 mature COPI G1 [cytoplasm]

8092. KLMA 20208 mature GLER COPI uncoating and fission Rer1p Ret2p Cop1p Sec27p Sec21p Bet1p (KLMA_20208_GLER_COPI_uncoating_and_fission_sec_Rer1p_Ret2p_Cop1p_Sec27p_Sec21p_Bet1p_complex)
   KLMA 20208 mature COPI G1 [cytoplasm] -> KLMA_20208_mature [endoplasmic reticulum]

8093. KLMA_20208_mature_GLER3_final demand (KLMA_20208_GLER3_Final_demand)
   KLMA_20208_mature [endoplasmic reticulum] -> KLMA_20208_folding [endoplasmic reticulum membrane]

8094. r_0350_complex_formation
   KLMA_20208_folding [endoplasmic reticulum membrane] -> r 0350 complex [cytoplasm]

8095. r_0352_complex_formation
   KLMA_20208_folding [endoplasmic reticulum membrane] -> r 0352 complex [cytoplasm]

8096. r_1128_complex_formation
   KLMA_20208_folding [endoplasmic reticulum membrane] -> r 1128 complex [cytoplasm]

8097. KLMA_20221 Signal peptidase (KLMA_20221_co_translation_TC_sec_SPC_complex)
   H2O [cytoplasm] + KLMA 20221 translocate 3 [cytoplasm] -> KLMA_20221 [endoplasmic reticulum] + KLMA_20221_sp [endoplasmic reticulum]

8098. KLMA_20221_export sp to cytosol (KLMA_20221_export_sp_to_c)
   KLMA_20221_sp [endoplasmic reticulum] -> KLMA 20221 sp [cytoplasm]

8099. KLMA_20221_M9_Survaliancecplx formation of misfoled protein_Yos9p_Hrd1p_Hrd3p (KLMA_20221_ERADL_sec_Sbh1p_Sss1p_Ssh1p_Cdc48p_Ubx2p_Ufd1p_Npl4p_complex)
   8 Ubiquitin for Transfer [cytoplasm] + KLMA_20221_M9_misf_G5 [endoplasmic reticulum] -> 8 Ubiquitin [cytoplasm] + KLMA 20221 M9 misf G6 [cytoplasm]

8100. KLMA 20221 M9 ERAD sec Dsk2p Rad23p Png1p Uba1p complex (KLMA_20221_ERAD7A_sec_Dsk2p_Rad23p_Png1p_Uba1p_complex)
   KLMA 20221 M9 misf G6 [cytoplasm] -> 4 N-acetyl-alpha-D-glucosamine 1-phosphate [cytoplasm] + 14 D-mannose [endoplasmic reticulum] + KLMA 20221 misfolding [cytoplasm]

8101. KLMA 20221 M8 GNG G4 mature LDSV Arf1p Sec3p Sec5p Sec6p Sec8p Sec10p Sec15p Exo70p Exo84p Sec4p Chc1p Clc1p (KLMA_20221_LDSV_sec_Arf1p_Sec3p_Sec5p_Sec6p_Sec8p_Sec10p_Sec15p_Exo70p_Exo84p_Sec4p_Chc1p_Clc1p_complex)
   H2O [cytoplasm] + GTP [cytoplasm] + KLMA 20221 M8 GNG G4 mature[Golgi] [Golgi] -> H+ [cytoplasm] + phosphate [cytoplasm] + GDP [cytoplasm] + KLMA_20221_folding [cell envelope]

8102. r_1394_7_fwd_complex_formation
   KLMA_20221_folding [cell envelope] -> r 1394 7 fwd complex [cytoplasm]

8103. r_1394_7_rvs_complex_formation
   KLMA_20221_folding [cell envelope] -> r 1394 7 rvs complex [cytoplasm]

8104. r_1396_3_complex_formation
   KLMA_20221_folding [cell envelope] -> r 1396 3 complex [cytoplasm]

8105. r_1404_3_complex_formation
   KLMA_20221_folding [cell envelope] -> r 1404 3 complex [cytoplasm]

8106. Importing KLMA_20243 into m (KLMA_20243_importing_m)
   KLMA 20243 peptide [cytoplasm] -> KLMA 20243 peptide [mitochondrion]

8107. export KLMA_20243 subunit from m (KLMA_20243_subunit_export_m)
   KLMA 20243 subunit [mitochondrion] -> KLMA 20243 subunit [cytoplasm]

8108. Importing KLMA_20244 into mm (KLMA_20244_importing_mm)
   KLMA 20244 peptide [cytoplasm] -> KLMA_20244_peptide [mitochondrial membrane]

8109. export KLMA_20244 subunit from mm (KLMA_20244_subunit_export_mm)
   KLMA_20244_subunit [mitochondrial membrane] -> KLMA 20244 subunit [cytoplasm]

8110. KLMA_20258_Post_translation_PSTA_sec_BIP_NEFS_complex
   13 ATP [cytoplasm] + 13 H2O [cytoplasm] + KLMA 20258 translocate 3 [cytoplasm] -> 13 H+ [cytoplasm] + 13 ADP [cytoplasm] + 13 phosphate [cytoplasm] + KLMA_20258 [endoplasmic reticulum]

8111. KLMA_20258_Survaliancecplx formation of misfoled protein_Yos9p_Hrd1p_Hrd3p (KLMA_20258_ERADL_sec_Sbh1p_Sss1p_Ssh1p_Cdc48p_Ubx2p_Ufd1p_Npl4p_complex)
   8 Ubiquitin for Transfer [cytoplasm] + KLMA_20258_misf_G5 [endoplasmic reticulum] -> 8 Ubiquitin [cytoplasm] + KLMA 20258 misf G6 [cytoplasm]

8112. KLMA 20258 mature LDSV Arf1p Sec3p Sec5p Sec6p Sec8p Sec10p Sec15p Exo70p Exo84p Sec4p Chc1p Clc1p (KLMA_20258_LDSV_sec_Arf1p_Sec3p_Sec5p_Sec6p_Sec8p_Sec10p_Sec15p_Exo70p_Exo84p_Sec4p_Chc1p_Clc1p_complex)
   H2O [cytoplasm] + GTP [cytoplasm] + KLMA 20258 mature[Golgi] [Golgi] -> H+ [cytoplasm] + phosphate [cytoplasm] + GDP [cytoplasm] + KLMA_20258_folding [cell envelope]

8113. r_1341_1_fwd_complex_formation
   KLMA_20258_folding [cell envelope] -> r 1341 1 fwd complex [cytoplasm]

8114. r_1341_1_rvs_complex_formation
   KLMA_20258_folding [cell envelope] -> r 1341 1 rvs complex [cytoplasm]

8115. r_1372_1_fwd_complex_formation
   KLMA_20258_folding [cell envelope] -> r 1372 1 fwd complex [cytoplasm]

8116. r_1372_1_rvs_complex_formation
   KLMA_20258_folding [cell envelope] -> r 1372 1 rvs complex [cytoplasm]

8117. r_1389_1_fwd_complex_formation
   KLMA_20258_folding [cell envelope] -> r 1389 1 fwd complex [cytoplasm]

8118. r_1389_1_rvs_complex_formation
   KLMA_20258_folding [cell envelope] -> r 1389 1 rvs complex [cytoplasm]

8119. r_1478_8_fwd_complex_formation
   KLMA_20258_folding [cell envelope] -> r 1478 8 fwd complex [cytoplasm]

8120. r_1478_8_rvs_complex_formation
   KLMA_20258_folding [cell envelope] -> r 1478 8 rvs complex [cytoplasm]

8121. KLMA_20262_Post_translation_PSTA_sec_BIP_NEFS_complex
   7 ATP [cytoplasm] + 7 H2O [cytoplasm] + KLMA 20262 translocate 3 [cytoplasm] -> 7 H+ [cytoplasm] + 7 ADP [cytoplasm] + 7 phosphate [cytoplasm] + KLMA_20262 [endoplasmic reticulum]

8122. KLMA_20262_Survaliancecplx formation of misfoled protein_Yos9p_Hrd1p_Hrd3p (KLMA_20262_ERADL_sec_Sbh1p_Sss1p_Ssh1p_Cdc48p_Ubx2p_Ufd1p_Npl4p_complex)
   8 Ubiquitin for Transfer [cytoplasm] + KLMA_20262_misf_G5 [endoplasmic reticulum] -> 8 Ubiquitin [cytoplasm] + KLMA 20262 misf G6 [cytoplasm]

8123. KLMA 20262 mature LDSV Arf1p Sec3p Sec5p Sec6p Sec8p Sec10p Sec15p Exo70p Exo84p Sec4p Chc1p Clc1p (KLMA_20262_LDSV_sec_Arf1p_Sec3p_Sec5p_Sec6p_Sec8p_Sec10p_Sec15p_Exo70p_Exo84p_Sec4p_Chc1p_Clc1p_complex)
   H2O [cytoplasm] + GTP [cytoplasm] + KLMA 20262 mature[Golgi] [Golgi] -> H+ [cytoplasm] + phosphate [cytoplasm] + GDP [cytoplasm] + KLMA_20262_folding [cell envelope]

8124. r_0632_complex_formation
   KLMA_20262_folding [cell envelope] -> r 0632 complex [cytoplasm]

8125. r_0633_complex_formation
   KLMA_20262_folding [cell envelope] -> r 0633 complex [cytoplasm]

8126. Importing KLMA_20263 into p (KLMA_20263_importing_p)
   KLMA 20263 peptide [cytoplasm] -> KLMA 20263 peptide [peroxisome]

8127. export KLMA_20263 subunit from p (KLMA_20263_subunit_export_p)
   KLMA 20263 subunit [peroxisome] -> KLMA 20263 subunit [cytoplasm]

8128. KLMA_20272 Signal peptidase (KLMA_20272_co_translation_TC_sec_SPC_complex)
   H2O [cytoplasm] + KLMA 20272 translocate 3 [cytoplasm] -> KLMA_20272 [endoplasmic reticulum] + KLMA_20272_sp [endoplasmic reticulum]

8129. KLMA_20272_OG_EROG_Pmt2p_Pmt5p_Pmt1p_Pmt6p_Pmt4p_Pmt3p_complex ER O-glycosylation (KLMA_20272_OG_EROG_sec_Pmt2p_Pmt5p_Pmt1p_Pmt6p_Pmt4p_Pmt3p_complex)
   dolichyl D-mannosyl phosphate [endoplasmic reticulum] + KLMA_20272 [endoplasmic reticulum] -> dolichyl phosphate[endoplasmic reticulum] + KLMA_20272_OG_M1 [endoplasmic reticulum]

8130. KLMA_20272_export sp to cytosol (KLMA_20272_export_sp_to_c)
   KLMA_20272_sp [endoplasmic reticulum] -> KLMA 20272 sp [cytoplasm]

8131. KLMA_20272_OG_M1_M9_Survaliancecplx formation of misfoled protein_Yos9p_Hrd1p_Hrd3p (KLMA_20272_ERADL_sec_Sbh1p_Sss1p_Ssh1p_Cdc48p_Ubx2p_Ufd1p_Npl4p_complex)
   8 Ubiquitin for Transfer [cytoplasm] + KLMA_20272_OG_M1_M9_misf_G5 [endoplasmic reticulum] -> 8 Ubiquitin [cytoplasm] + KLMA 20272 OG M1 M9 misf G6 [cytoplasm]

8132. KLMA 20272 OG M1 M9 ERAD sec Dsk2p Rad23p Png1p Uba1p complex (KLMA_20272_ERAD7A_sec_Dsk2p_Rad23p_Png1p_Uba1p_complex)
   KLMA 20272 OG M1 M9 misf G6 [cytoplasm] -> 6 N-acetyl-alpha-D-glucosamine 1-phosphate [cytoplasm] + 22 D-mannose [endoplasmic reticulum] + KLMA 20272 misfolding [cytoplasm]

8133. KLMA 20272 OG M1 M8 GNG G4 GOG G2 mature GLER COPI formation Arf1p Gea1p Gea2p Rer1p Erd2p Cop1p Sec26p Sec27p Sec21p Ret2p Sec28p Ret3p (KLMA_20272_GLER_COPI_formation_sec_Arf1p_Gea1p_Gea2p_Rer1p_Erd2p_Cop1p_Sec26p_Sec27p_Sec21p_Ret2p_Sec28p_Ret3p_complex)
   2 H2O [cytoplasm] + 2 GTP [cytoplasm] + KLMA 20272 OG M1 M8 GNG G4 GOG G2 mature[Golgi] [Golgi] -> 2 H+ [cytoplasm] + 2 phosphate [cytoplasm] + 2 GDP [cytoplasm] + KLMA 20272 OG M1 M8 GNG G4 GOG G2 mature COPI G1 [cytoplasm]

8134. KLMA 20272 OG M1 M8 GNG G4 GOG G2 mature GLER COPI uncoating and fission Rer1p Ret2p Cop1p Sec27p Sec21p Bet1p (KLMA_20272_GLER_COPI_uncoating_and_fission_sec_Rer1p_Ret2p_Cop1p_Sec27p_Sec21p_Bet1p_complex)
   KLMA 20272 OG M1 M8 GNG G4 GOG G2 mature COPI G1 [cytoplasm] -> KLMA_20272_mature [endoplasmic reticulum]

8135. Importing KLMA_20278 into m (KLMA_20278_importing_m)
   KLMA 20278 peptide [cytoplasm] -> KLMA 20278 peptide [mitochondrion]

8136. export KLMA_20278 subunit from m (KLMA_20278_subunit_export_m)
   KLMA 20278 subunit [mitochondrion] -> KLMA 20278 subunit [cytoplasm]

8137. KLMA_20284 Signal peptidase (KLMA_20284_co_translation_TC_sec_SPC_complex)
   H2O [cytoplasm] + KLMA 20284 translocate 3 [cytoplasm] -> KLMA_20284 [endoplasmic reticulum] + KLMA_20284_sp [endoplasmic reticulum]

8138. KLMA_20284_export sp to cytosol (KLMA_20284_export_sp_to_c)
   KLMA_20284_sp [endoplasmic reticulum] -> KLMA 20284 sp [cytoplasm]

8139. KLMA_20284_M9_Survaliancecplx formation of misfoled protein_Yos9p_Hrd1p_Hrd3p (KLMA_20284_ERADL_sec_Sbh1p_Sss1p_Ssh1p_Cdc48p_Ubx2p_Ufd1p_Npl4p_complex)
   8 Ubiquitin for Transfer [cytoplasm] + KLMA_20284_M9_misf_G5 [endoplasmic reticulum] -> 8 Ubiquitin [cytoplasm] + KLMA 20284 M9 misf G6 [cytoplasm]

8140. KLMA 20284 M9 ERAD sec Dsk2p Rad23p Png1p Uba1p complex (KLMA_20284_ERAD7A_sec_Dsk2p_Rad23p_Png1p_Uba1p_complex)
   KLMA 20284 M9 misf G6 [cytoplasm] -> 2 N-acetyl-alpha-D-glucosamine 1-phosphate [cytoplasm] + 7 D-mannose [endoplasmic reticulum] + KLMA 20284 misfolding [cytoplasm]

8141. KLMA 20284 M8 GNG G4 mature LDSV Arf1p Sec3p Sec5p Sec6p Sec8p Sec10p Sec15p Exo70p Exo84p Sec4p Chc1p Clc1p (KLMA_20284_LDSV_sec_Arf1p_Sec3p_Sec5p_Sec6p_Sec8p_Sec10p_Sec15p_Exo70p_Exo84p_Sec4p_Chc1p_Clc1p_complex)
   H2O [cytoplasm] + GTP [cytoplasm] + KLMA 20284 M8 GNG G4 mature[Golgi] [Golgi] -> H+ [cytoplasm] + phosphate [cytoplasm] + GDP [cytoplasm] + KLMA_20284_folding [cell envelope]

8142. r_1310_5_fwd_complex_formation
   KLMA_20284_folding [cell envelope] -> r 1310 5 fwd complex [cytoplasm]

8143. r_1310_5_rvs_complex_formation
   KLMA_20284_folding [cell envelope] -> r 1310 5 rvs complex [cytoplasm]

8144. r_1360_5_fwd_complex_formation
   KLMA_20284_folding [cell envelope] -> r 1360 5 fwd complex [cytoplasm]

8145. r_1360_5_rvs_complex_formation
   KLMA_20284_folding [cell envelope] -> r 1360 5 rvs complex [cytoplasm]

8146. r_1478_10_fwd_complex_formation
   KLMA_20284_folding [cell envelope] -> r 1478 10 fwd complex [cytoplasm]

8147. r_1478_10_rvs_complex_formation
   KLMA_20284_folding [cell envelope] -> r 1478 10 rvs complex [cytoplasm]

8148. KLMA_20308_Post_translation_PSTA_sec_BIP_NEFS_complex
   9 ATP [cytoplasm] + 9 H2O [cytoplasm] + KLMA 20308 translocate 3 [cytoplasm] -> 9 H+ [cytoplasm] + 9 ADP [cytoplasm] + 9 phosphate [cytoplasm] + KLMA_20308 [endoplasmic reticulum]

8149. KLMA_20308_ERADM_sec_Sbh1p_Sss1p_Ssh1p_Cdc48p_Ubx2p_Ufd1p_Npl4p_complex
   8 Ubiquitin for Transfer [cytoplasm] + KLMA_20308_misf_G5 [endoplasmic reticulum] -> 8 Ubiquitin [cytoplasm] + KLMA 20308 misf G6 [cytoplasm]

8150. KLMA 20308 mature GLER COPI formation Arf1p Gea1p Gea2p Rer1p Erd2p Cop1p Sec26p Sec27p Sec21p Ret2p Sec28p Ret3p (KLMA_20308_GLER_COPI_formation_sec_Arf1p_Gea1p_Gea2p_Rer1p_Erd2p_Cop1p_Sec26p_Sec27p_Sec21p_Ret2p_Sec28p_Ret3p_complex)
   2 H2O [cytoplasm] + 2 GTP [cytoplasm] + KLMA 20308 mature[Golgi] [Golgi] -> 2 H+ [cytoplasm] + 2 phosphate [cytoplasm] + 2 GDP [cytoplasm] + KLMA 20308 mature COPI G1 [cytoplasm]

8151. KLMA 20308 mature GLER COPI uncoating and fission Rer1p Ret2p Cop1p Sec27p Sec21p Bet1p (KLMA_20308_GLER_COPI_uncoating_and_fission_sec_Rer1p_Ret2p_Cop1p_Sec27p_Sec21p_Bet1p_complex)
   KLMA 20308 mature COPI G1 [cytoplasm] -> KLMA_20308_mature [endoplasmic reticulum]

8152. KLMA_20319 Signal peptidase (KLMA_20319_co_translation_TC_sec_SPC_complex)
   H2O [cytoplasm] + KLMA 20319 translocate 3 [cytoplasm] -> KLMA_20319 [endoplasmic reticulum] + KLMA_20319_sp [endoplasmic reticulum]

8153. KLMA_20319_export sp to cytosol (KLMA_20319_export_sp_to_c)
   KLMA_20319_sp [endoplasmic reticulum] -> KLMA 20319 sp [cytoplasm]

8154. KLMA 20319 M9 ERADM sec Sbh1p Sss1p Ssh1p Cdc48p Ubx2p Ufd1p Npl4p complex (KLMA_20319_ERADM_sec_Sbh1p_Sss1p_Ssh1p_Cdc48p_Ubx2p_Ufd1p_Npl4p_complex)
   8 Ubiquitin for Transfer [cytoplasm] + KLMA_20319_M9_misf_G5 [endoplasmic reticulum] -> 8 Ubiquitin [cytoplasm] + KLMA 20319 M9 misf G6 [cytoplasm]

8155. KLMA 20319 M9 ERAD sec Dsk2p Rad23p Png1p Uba1p complex (KLMA_20319_ERAD7A_sec_Dsk2p_Rad23p_Png1p_Uba1p_complex)
   KLMA 20319 M9 misf G6 [cytoplasm] -> 2 N-acetyl-alpha-D-glucosamine 1-phosphate [cytoplasm] + 7 D-mannose [endoplasmic reticulum] + KLMA 20319 misfolding [cytoplasm]

8156. KLMA 20319 M8 GNG G4 mature GLER COPI formation Arf1p Gea1p Gea2p Rer1p Erd2p Cop1p Sec26p Sec27p Sec21p Ret2p Sec28p Ret3p (KLMA_20319_GLER_COPI_formation_sec_Arf1p_Gea1p_Gea2p_Rer1p_Erd2p_Cop1p_Sec26p_Sec27p_Sec21p_Ret2p_Sec28p_Ret3p_complex)
   2 H2O [cytoplasm] + 2 GTP [cytoplasm] + KLMA 20319 M8 GNG G4 mature[Golgi] [Golgi] -> 2 H+ [cytoplasm] + 2 phosphate [cytoplasm] + 2 GDP [cytoplasm] + KLMA 20319 M8 GNG G4 mature COPI G1 [cytoplasm]

8157. KLMA 20319 M8 GNG G4 mature GLER COPI uncoating and fission Rer1p Ret2p Cop1p Sec27p Sec21p Bet1p (KLMA_20319_GLER_COPI_uncoating_and_fission_sec_Rer1p_Ret2p_Cop1p_Sec27p_Sec21p_Bet1p_complex)
   KLMA 20319 M8 GNG G4 mature COPI G1 [cytoplasm] -> KLMA_20319_mature [endoplasmic reticulum]

8158. KLMA_20323_Post_translation_PSTA_sec_BIP_NEFS_complex
   11 ATP [cytoplasm] + 11 H2O [cytoplasm] + KLMA 20323 translocate 3 [cytoplasm] -> 11 H+ [cytoplasm] + 11 ADP [cytoplasm] + 11 phosphate [cytoplasm] + KLMA_20323 [endoplasmic reticulum]

8159. KLMA_20323_Survaliancecplx formation of misfoled protein_Yos9p_Hrd1p_Hrd3p (KLMA_20323_ERADL_sec_Sbh1p_Sss1p_Ssh1p_Cdc48p_Ubx2p_Ufd1p_Npl4p_complex)
   8 Ubiquitin for Transfer [cytoplasm] + KLMA_20323_misf_G5 [endoplasmic reticulum] -> 8 Ubiquitin [cytoplasm] + KLMA 20323 misf G6 [cytoplasm]

8160. KLMA 20323 mature LDSV Arf1p Sec3p Sec5p Sec6p Sec8p Sec10p Sec15p Exo70p Exo84p Sec4p Chc1p Clc1p (KLMA_20323_LDSV_sec_Arf1p_Sec3p_Sec5p_Sec6p_Sec8p_Sec10p_Sec15p_Exo70p_Exo84p_Sec4p_Chc1p_Clc1p_complex)
   H2O [cytoplasm] + GTP [cytoplasm] + KLMA 20323 mature[Golgi] [Golgi] -> H+ [cytoplasm] + phosphate [cytoplasm] + GDP [cytoplasm] + KLMA_20323_folding [cell envelope]

8161. r_1503_2_fwd_complex_formation
   KLMA_20323_folding [cell envelope] -> r 1503 2 fwd complex [cytoplasm]

8162. r_1503_2_rvs_complex_formation
   KLMA_20323_folding [cell envelope] -> r 1503 2 rvs complex [cytoplasm]

8163. KLMA_20326_Post_translation_PSTA_sec_BIP_NEFS_complex
   12 ATP [cytoplasm] + 12 H2O [cytoplasm] + KLMA 20326 translocate 3 [cytoplasm] -> 12 H+ [cytoplasm] + 12 ADP [cytoplasm] + 12 phosphate [cytoplasm] + KLMA_20326 [endoplasmic reticulum]

8164. KLMA_20326_Survaliancecplx formation of misfoled protein_Yos9p_Hrd1p_Hrd3p (KLMA_20326_ERADL_sec_Sbh1p_Sss1p_Ssh1p_Cdc48p_Ubx2p_Ufd1p_Npl4p_complex)
   8 Ubiquitin for Transfer [cytoplasm] + KLMA_20326_misf_G5 [endoplasmic reticulum] -> 8 Ubiquitin [cytoplasm] + KLMA 20326 misf G6 [cytoplasm]

8165. KLMA 20326 mature LDSV Arf1p Sec3p Sec5p Sec6p Sec8p Sec10p Sec15p Exo70p Exo84p Sec4p Chc1p Clc1p (KLMA_20326_LDSV_sec_Arf1p_Sec3p_Sec5p_Sec6p_Sec8p_Sec10p_Sec15p_Exo70p_Exo84p_Sec4p_Chc1p_Clc1p_complex)
   H2O [cytoplasm] + GTP [cytoplasm] + KLMA 20326 mature[Golgi] [Golgi] -> H+ [cytoplasm] + phosphate [cytoplasm] + GDP [cytoplasm] + KLMA_20326_folding [cell envelope]

8166. r_1703_6_complex_formation
   KLMA_20326_folding [cell envelope] -> r 1703 6 complex [cytoplasm]

8167. Importing KLMA_20351 into m (KLMA_20351_importing_m)
   KLMA 20351 peptide [cytoplasm] -> KLMA 20351 peptide [mitochondrion]

8168. export KLMA_20351 subunit from m (KLMA_20351_subunit_export_m)
   KLMA 20351 subunit [mitochondrion] -> KLMA 20351 subunit [cytoplasm]

8169. KLMA_20366 Signal peptidase (KLMA_20366_co_translation_TC_sec_SPC_complex)
   H2O [cytoplasm] + KLMA 20366 translocate 3 [cytoplasm] -> KLMA_20366 [endoplasmic reticulum] + KLMA_20366_sp [endoplasmic reticulum]

8170. KLMA_20366_export sp to cytosol (KLMA_20366_export_sp_to_c)
   KLMA_20366_sp [endoplasmic reticulum] -> KLMA 20366 sp [cytoplasm]

8171. KLMA_20366_M9_Survaliancecplx formation of misfoled protein_Yos9p_Hrd1p_Hrd3p (KLMA_20366_ERADL_sec_Sbh1p_Sss1p_Ssh1p_Cdc48p_Ubx2p_Ufd1p_Npl4p_complex)
   8 Ubiquitin for Transfer [cytoplasm] + KLMA_20366_M9_misf_G5 [endoplasmic reticulum] -> 8 Ubiquitin [cytoplasm] + KLMA 20366 M9 misf G6 [cytoplasm]

8172. KLMA 20366 M9 ERAD sec Dsk2p Rad23p Png1p Uba1p complex (KLMA_20366_ERAD7A_sec_Dsk2p_Rad23p_Png1p_Uba1p_complex)
   KLMA 20366 M9 misf G6 [cytoplasm] -> 4 N-acetyl-alpha-D-glucosamine 1-phosphate [cytoplasm] + 14 D-mannose [endoplasmic reticulum] + KLMA 20366 misfolding [cytoplasm]

8173. KLMA 20366 M8 GNG G4 mature LDSV Arf1p Sec3p Sec5p Sec6p Sec8p Sec10p Sec15p Exo70p Exo84p Sec4p Chc1p Clc1p (KLMA_20366_LDSV_sec_Arf1p_Sec3p_Sec5p_Sec6p_Sec8p_Sec10p_Sec15p_Exo70p_Exo84p_Sec4p_Chc1p_Clc1p_complex)
   H2O [cytoplasm] + GTP [cytoplasm] + KLMA 20366 M8 GNG G4 mature[Golgi] [Golgi] -> H+ [cytoplasm] + phosphate [cytoplasm] + GDP [cytoplasm] + KLMA_20366_folding [cell envelope]

8174. r_1368_17_complex_formation
   KLMA_20366_folding [cell envelope] -> r 1368 17 complex [cytoplasm]

8175. r_1451_8_fwd_complex_formation
   KLMA_20366_folding [cell envelope] -> r 1451 8 fwd complex [cytoplasm]

8176. r_1451_8_rvs_complex_formation
   KLMA_20366_folding [cell envelope] -> r 1451 8 rvs complex [cytoplasm]

8177. r_1452_12_fwd_complex_formation
   KLMA_20366_folding [cell envelope] -> r 1452 12 fwd complex [cytoplasm]

8178. r_1452_12_rvs_complex_formation
   KLMA_20366_folding [cell envelope] -> r 1452 12 rvs complex [cytoplasm]

8179. r_1453_14_fwd_complex_formation
   KLMA_20366_folding [cell envelope] -> r 1453 14 fwd complex [cytoplasm]

8180. r_1453_14_rvs_complex_formation
   KLMA_20366_folding [cell envelope] -> r 1453 14 rvs complex [cytoplasm]

8181. r_1454_3_fwd_complex_formation
   KLMA_20366_folding [cell envelope] -> r 1454 3 fwd complex [cytoplasm]

8182. r_1454_3_rvs_complex_formation
   KLMA_20366_folding [cell envelope] -> r 1454 3 rvs complex [cytoplasm]

8183. r_1456_3_fwd_complex_formation
   KLMA_20366_folding [cell envelope] -> r 1456 3 fwd complex [cytoplasm]

8184. r_1456_3_rvs_complex_formation
   KLMA_20366_folding [cell envelope] -> r 1456 3 rvs complex [cytoplasm]

8185. r_1458_14_fwd_complex_formation
   KLMA_20366_folding [cell envelope] -> r 1458 14 fwd complex [cytoplasm]

8186. r_1458_14_rvs_complex_formation
   KLMA_20366_folding [cell envelope] -> r 1458 14 rvs complex [cytoplasm]

8187. r_1459_15_fwd_complex_formation
   KLMA_20366_folding [cell envelope] -> r 1459 15 fwd complex [cytoplasm]